Thiamine metabolism in Bilophila wadsworthia 3_1_6
Subsystem of Bilophila wadsworthia 3_1_6 (Venkateshwaran-32/microbiome_butyrate_production_research-), a genome-scale metabolic model of Bilophila wadsworthia 3_1_6. It holds 8 reactions and 12 genes.

1. 4-amino-5-hydroxymethyl-2-methylpyrimidine synthetase
   5-amino-1-(5-phospho-D-ribosyl)imidazole + H2O → 4-Amino-5-hydroxymethyl-2-methylpyrimidine + glycolaldehyde + 0.5 O2 + phosphate  (cytoplasm)
   Genes: 563192.3.peg.2868

2. hydroxymethylpyrimidine kinase (ATP), EC 2.7.1.49
   4-Amino-5-hydroxymethyl-2-methylpyrimidine + ATP → 4-Amino-2-methyl-5-phosphomethylpyrimidine + ADP + H+  (cytoplasm)
   Genes: 563192.3.peg.2610

3. phosphomethylpyrimidine kinase, EC 2.7.4.7
   4-Amino-2-methyl-5-phosphomethylpyrimidine + ATP → 2-Methyl-4-amino-5-hydroxymethylpyrimidine diphosphate + ADP  (cytoplasm)
   Genes: 563192.3.peg.2610

4. thiamine-phosphate diphosphorylase, EC 2.5.1.3
   2-Methyl-4-amino-5-hydroxymethylpyrimidine diphosphate + 4-Methyl-5-(2-phosphoethyl)-thiazole + H+ → Diphosphate + Thiamin monophosphate  (cytoplasm)
   Genes: 563192.3.peg.3928

5. thiamine-phosphate kinase, EC 2.7.4.16
   ATP + Thiamin monophosphate → ADP + Thiamine diphosphate  (cytoplasm)
   Genes: 563192.3.peg.2322

6. 4-amino-2-methyl-5-phosphomethylpyrimidine synthetase
   5-amino-1-(5-phospho-D-ribosyl)imidazole + H2O + NAD+ → 4-Amino-2-methyl-5-phosphomethylpyrimidine + 2 Formate + 3 H+ + NADH  (cytoplasm)
   Genes: 563192.3.peg.2868

7. hydroxyethylthiazole kinase, EC 2.7.1.50
   4-Methyl-5-(2-hydroxyethyl)-thiazole + ATP → 4-Methyl-5-(2-phosphoethyl)-thiazole + ADP + H+  (cytoplasm)
   Genes: 563192.3.peg.407

8. thiazole phosphate synthesis
   ATP + L-cysteine + 1-deoxy-D-xylulose 5-phosphate + L-tyrosine → 4-Hydroxy-benzyl alcohol + 4-Methyl-5-(2-phosphoethyl)-thiazole + L-alanine + AMP + CO2 + H2O + H+ + Diphosphate  (cytoplasm)
   Genes: (563192.3.peg.1439 and 563192.3.peg.1440 and 563192.3.peg.3940 and 563192.3.peg.3942 and 563192.3.peg.609) or (563192.3.peg.1456 and 563192.3.peg.3940 and 563192.3.peg.3941 and 563192.3.peg.3942 and 563192.3.peg.609)

Genes: 563192.3.peg.2868, 563192.3.peg.407, 563192.3.peg.2610, 563192.3.peg.1439, 563192.3.peg.1440, 563192.3.peg.3940, 563192.3.peg.3942, 563192.3.peg.609, 563192.3.peg.1456, 563192.3.peg.3941, 563192.3.peg.2322, 563192.3.peg.3928